Threonine and Lysine Metabolism in Olsenella umbonata DSM 22620
Subsystem of EMBL GEMs Olsenella umbonata DSM 22620, a genome-scale metabolic model of Olsenella umbonata DSM 22620. It holds 13 reactions and 14 genes.
The model file names no subsystems; reactions are grouped by the subsystem or pathway that their identifiers have in BiGG, VMH, KEGG or MetaCyc, so a group may be only a fragment of its pathway.

1. Aspartate kinase (ASPK), EC 2.7.2.4
   L-Aspartate + ATP <-> 4-Phospho-L-aspartate + ADP  (cytosol)
   Genes: WP_090846951.1

2. Aspartate-semialdehyde dehydrogenase (ASAD), EC 1.2.1.11
   L-Aspartate 4-semialdehyde + NADP+ + Phosphate <-> 4-Phospho-L-aspartate + H+ + NADPH  (cytosol)
   Genes: WP_090862258.1

3. L-allo-threonine dehydrogenase (ATHRDHr), EC 1.1.1.381
   L-Allo-threonine + NADP+ <-> L-2-Amino-3-oxobutanoate + H+ + NADPH  (cytosol)

4. Homoserine dehydrogenase (NADPH) (HSDy), EC 1.1.1.3
   L-Homoserine + NADP+ <-> L-Aspartate 4-semialdehyde + H+ + NADPH  (cytosol)
   Genes: WP_090862260.1

5. Dihydrodipicolinate synthase (DHDPS)
   L-Aspartate 4-semialdehyde + Pyruvate -> 2,3-Dihydrodipicolinate + H+ + 2 H2O  (cytosol)
   Genes: WP_090861304.1 or WP_090864078.1

6. Dihydrodipicolinate reductase (NADPH) (DHDPRy), EC 1.3.1.26
   2,3-Dihydrodipicolinate + H+ + NADPH -> NADP+ + 2,3,4,5-Tetrahydrodipicolinate  (cytosol)
   Genes: WP_090864077.1

7. Tetrahydrodipicolinate succinylase (THDPS), EC 2.3.1.117
   H2O + Succinyl-CoA + 2,3,4,5-Tetrahydrodipicolinate -> CoA + N-Succinyl-2-L-amino-6-oxoheptanedioate  (cytosol)
   Genes: WP_090861317.1

8. Succinyldiaminopimelate transaminase (SDPTA), EC 2.6.1.17
   2-Oxoglutarate + N-Succinyl-LL-2,6-diaminoheptanedioate <-> L-Glutamate + N-Succinyl-2-L-amino-6-oxoheptanedioate  (cytosol)
   Genes: WP_090861804.1

9. Homoserine kinase (HSK), EC 2.7.1.39
   ATP + L-Homoserine -> ADP + H+ + O-Phospho-L-homoserine  (cytosol)
   Genes: WP_090862264.1

10. Threonine synthase (THRS), EC 4.2.3.1
   H2O + O-Phospho-L-homoserine -> Phosphate + L-Threonine  (cytosol)
   Genes: WP_090862262.1

11. Succinyl-diaminopimelate desuccinylase (SDPDS), EC 3.5.1.18
   H2O + N-Succinyl-LL-2,6-diaminoheptanedioate -> LL-2,6-Diaminoheptanedioate + Succinate  (cytosol)
   Genes: WP_090845255.1 or WP_090861459.1

12. Diaminopimelate epimerase (DAPE), EC 5.1.1.7
   LL-2,6-Diaminoheptanedioate <-> Meso-2,6-Diaminoheptanedioate  (cytosol)

13. Diaminopimelate decarboxylase (DAPDC), EC 4.1.1.20
   Meso-2,6-Diaminoheptanedioate + H+ -> CO2 + L-Lysine  (cytosol)
   Genes: WP_090847531.1 or WP_090861318.1

Genes: WP_090862258.1, WP_090846951.1, WP_090847531.1, WP_090861318.1, WP_090864077.1, WP_090861304.1, WP_090864078.1, WP_090862260.1, WP_090862264.1, WP_090845255.1, WP_090861459.1, WP_090861804.1, WP_090861317.1, WP_090862262.1